KBase model GCF_000027165.1: Riboflavin metabolism
Organism: Streptococcus mitis B6
9 reactions and 1 gene.
The model file names no subsystems; reactions are grouped by the subsystem or pathway that their identifiers have in BiGG, VMH, KEGG or MetaCyc, so a group may be only a fragment of its pathway.

1. GTP 7,8-8,9-dihydrolase (diphosphate-forming) (rxn00300_c0), EC 3.5.4.25
   3 H2O + GTP => PPi + Formate + 3 H+ + 2,5-Diamino-6-(5'-phosphoribosylamino)-4-pyrimidineone  (cytosol)

2. 2,5-Diamino-6-hydroxy-4-(5-phosphoribosylamino)-pyrimidine 2-aminohydrolase (rxn02475_c0), EC 3.5.4.26
   H2O + H+ + 2,5-Diamino-6-(5'-phosphoribosylamino)-4-pyrimidineone => NH3 + 5-Amino-6--5-phosphoribosylaminouracil  (cytosol)

3. 5-amino-6-(5-phosphoribitylamino)uracil:NADP+ 1'-oxidoreductase (rxn02474_c0), EC 1.1.1.193
   NADPH + H+ + 5-Amino-6--5-phosphoribosylaminouracil => NADP + 5-Amino-6--5-phosphoribitylaminouracil  (cytosol)

4. pyrimidine phosphatase (rxn05039_c0), EC 3.1.3.-, 3.1.3.104
   H2O + 5-Amino-6--5-phosphoribitylaminouracil => Phosphate + 4--1-D-Ribitylamino-5-aminouracil  (cytosol)

5. 5-amino-6-(D-ribitylamino)uracil butanedionetransferase (rxn03080_c0), EC 2.5.1.78
   4--1-D-Ribitylamino-5-aminouracil + 3-4-dihydroxy-2-butanone4-phosphate => 2 H2O + Phosphate + H+ + 6-7-Dimethyl-8--1-D-ribityllumazine  (cytosol)

6. 6,7-Dimethyl-8-(1-D-ribityl)lumazine:6,7-dimethyl-8-(1-D-ribityl)lumazine 2,3-butanediyltransferase (rxn00048_c0), EC 2.5.1.9
   H+ + 2 6-7-Dimethyl-8--1-D-ribityllumazine => Riboflavin + 4--1-D-Ribitylamino-5-aminouracil  (cytosol)

7. ATP:riboflavin 5'-phosphotransferase (rxn00392_c0), EC 2.7.1.26
   ATP + Riboflavin <=> ADP + FMN + H+  (cytosol)
   Genes: smi_1153

8. ATP:FMN adenylyltransferase (rxn00122_c0), EC 2.7.7.2
   ATP + FMN => PPi + FAD  (cytosol)
   Genes: smi_1153

9. D-ribulose 5-phosphate formate-lyase (L-3,4-dihydroxybutan-2-one 4-phosphate-forming) (rxn05040_c0), EC 4.1.99.12
   D-Ribulose5-phosphate => Formate + H+ + 3-4-dihydroxy-2-butanone4-phosphate  (cytosol)